Glycolysis / Gluconeogenesis - Bibersteinia trehalosi USDA-ARS-USMARC-188
KEGG pathway btre00010
Organism: Bibersteinia trehalosi USDA-ARS-USMARC-188 (Prokaryotes > Bacteria > other Gammaproteobacteria > Bibersteinia)
Projected from a reference pathway through KEGG orthologs, so not all of it need apply to this organism.
Class: Metabolism > Carbohydrate metabolism

Glycolysis is the process of converting glucose into pyruvate and generating small amounts of ATP (energy) and NADH (reducing power). It is a central pathway that produces important precursor metabolites: six-carbon compounds of glucose-6P and fructose-6P and three-carbon compounds of glycerone-P, glyceraldehyde-3P, glycerate-3P, phosphoenolpyruvate, and pyruvate. Acetyl-CoA, another important precursor metabolite, is produced by oxidative decarboxylation of pyruvate. When the enzyme genes of this pathway are examined in completely sequenced genomes, the reaction steps of three-carbon compounds from glycerone-P to pyruvate form a conserved core module, which is found in almost all organisms and which sometimes contains operon structures in bacterial genomes. Gluconeogenesis is a synthesis pathway of glucose from noncarbohydrate precursors. It is essentially a reversal of glycolysis with minor variations of alternative paths.

Gluconeogenesis, oxaloacetate => fructose-6P (module M00003, complete in this genome):
(1) Oxaloacetate => Phosphoenolpyruvate. ATP + Oxaloacetate <=> ADP + Phosphoenolpyruvate + CO2 (R00341, EC 4.1.1.49). Catalysed by phosphoenolpyruvate carboxykinase (ATP): F542_10650.
(2) Phosphoenolpyruvate <=> 2-Phospho-D-glycerate. 2-Phospho-D-glycerate <=> Phosphoenolpyruvate + H2O (R00658, EC 4.2.1.11). Catalysed by enolase 1/2/3: F542_7200.
(3) 2-Phospho-D-glycerate <=> 3-Phospho-D-glycerate (R01518, EC 5.4.2.11). Catalysed by 2,3-bisphosphoglycerate-dependent phosphoglycerate mutase: F542_12910.
(4) 3-Phospho-D-glycerate <=> 3-Phospho-D-glyceroyl phosphate. ATP + 3-Phospho-D-glycerate <=> ADP + 3-Phospho-D-glyceroyl phosphate (R01512, EC 2.7.2.3). Catalysed by phosphoglycerate kinase: F542_14430.
(5) 3-Phospho-D-glyceroyl phosphate <=> D-Glyceraldehyde 3-phosphate. D-Glyceraldehyde 3-phosphate + Orthophosphate + NAD+ <=> 3-Phospho-D-glyceroyl phosphate + NADH + H+ (R01061, EC 1.2.1.12). Catalysed by glyceraldehyde 3-phosphate dehydrogenase (phosphorylating): F542_8640.
(6) D-Glyceraldehyde 3-phosphate <=> Glycerone phosphate (R01015, EC 5.3.1.1). Catalysed by triosephosphate isomerase (TIM): F542_2060.
(7) Glycerone phosphate + D-Glyceraldehyde 3-phosphate <=> D-Fructose 1,6-bisphosphate. D-Fructose 1,6-bisphosphate <=> Glycerone phosphate + D-Glyceraldehyde 3-phosphate (R01068, EC 4.1.2.13). Catalysed by fructose-bisphosphate aldolase, class II: F542_14420.
(8) D-Fructose 1,6-bisphosphate => D-Fructose 6-phosphate. D-Fructose 1,6-bisphosphate + H2O <=> D-Fructose 6-phosphate + Orthophosphate (R00762, EC 3.1.3.11). Catalysed by fructose-1,6-bisphosphatase II: F542_9800; fructose-1,6-bisphosphatase I: F542_16890.

Pyruvate oxidation, pyruvate => acetyl-CoA (module M00307, complete in this genome):
(1) Pyruvate + Thiamin diphosphate => 2-(alpha-Hydroxyethyl)thiamine diphosphate. Pyruvate + Thiamin diphosphate <=> 2-(alpha-Hydroxyethyl)thiamine diphosphate + CO2 (R00014, EC 1.2.4.1). Catalysed by pyruvate dehydrogenase E1 component: F542_10680.
(2) 2-(alpha-Hydroxyethyl)thiamine diphosphate + Enzyme N6-(lipoyl)lysine <=> [Dihydrolipoyllysine-residue acetyltransferase] S-acetyldihydrolipoyllysine + Thiamin diphosphate (R03270, EC 1.2.4.1). Catalysed by pyruvate dehydrogenase E1 component: F542_10680.
(3) [Dihydrolipoyllysine-residue acetyltransferase] S-acetyldihydrolipoyllysine <=> Acetyl-CoA + Enzyme N6-(dihydrolipoyl)lysine. Acetyl-CoA + Enzyme N6-(dihydrolipoyl)lysine <=> CoA + [Dihydrolipoyllysine-residue acetyltransferase] S-acetyldihydrolipoyllysine (R02569, EC 2.3.1.12). Catalysed by pyruvate dehydrogenase E2 component (dihydrolipoyllysine-residue acetyltransferase): F542_10690.
* Alternative to steps 1-3: Pyruvate => Acetyl-CoA. Pyruvate + CoA + NAD+ <=> Acetyl-CoA + CO2 + NADH + H+ (R00209, EC 1.2.1.104). Catalysed by pyruvate dehydrogenase E1 component: F542_10680; dihydrolipoyl dehydrogenase: F542_10700; pyruvate dehydrogenase E2 component (dihydrolipoyllysine-residue acetyltransferase): F542_10690.
(4) Enzyme N6-(dihydrolipoyl)lysine <=> Enzyme N6-(lipoyl)lysine. Enzyme N6-(dihydrolipoyl)lysine + NAD+ <=> Enzyme N6-(lipoyl)lysine + NADH + H+ (R07618, EC 1.8.1.4). Catalysed by dihydrolipoyl dehydrogenase: F542_10700.

Glycolysis (Embden-Meyerhof pathway), glucose => pyruvate (module M00001, partly present):
(1) alpha-D-Glucose => alpha-D-Glucose 6-phosphate. Reaction R01786 or R02189 or R09085. No gene is listed for this step.
(2) alpha-D-Glucose 6-phosphate <=> D-Fructose 6-phosphate (R13199, EC 5.3.1.9). Catalysed by glucose-6-phosphate isomerase: F542_4720.
(3) D-Fructose 6-phosphate => D-Fructose 1,6-bisphosphate. ATP + D-Fructose 6-phosphate <=> ADP + D-Fructose 1,6-bisphosphate (R00756, EC 2.7.1.11). Catalysed by 6-phosphofructokinase 1: F542_13980.
(4) D-Fructose 1,6-bisphosphate <=> Glycerone phosphate + D-Glyceraldehyde 3-phosphate. Reaction R01068 (F542_14420), as in step 7 of module M00003.
(5) Glycerone phosphate <=> D-Glyceraldehyde 3-phosphate. Reaction R01015 (F542_2060), as in step 6 of module M00003.
(6) D-Glyceraldehyde 3-phosphate <=> 3-Phospho-D-glyceroyl phosphate. Reaction R01061 (F542_8640), as in step 5 of module M00003.
(7) 3-Phospho-D-glyceroyl phosphate <=> 3-Phospho-D-glycerate. Reaction R01512 (F542_14430), as in step 4 of module M00003.
(8) 3-Phospho-D-glycerate <=> 2-Phospho-D-glycerate. Reaction R01518 (F542_12910), as in step 3 of module M00003.
(9) 2-Phospho-D-glycerate <=> Phosphoenolpyruvate. Reaction R00658 (F542_7200), as in step 2 of module M00003.
(10) Phosphoenolpyruvate => Pyruvate. ATP + Pyruvate <=> ADP + Phosphoenolpyruvate (R00200, EC 2.7.1.40). Catalysed by pyruvate kinase: F542_6840.

Further reactions:
* alpha-D-Glucose 6-phosphate <=> beta-D-Glucose 6-phosphate (R02739, EC 5.1.3.15, 5.3.1.9). Catalysed by glucose-6-phosphate 1-epimerase: F542_5700; glucose-6-phosphate isomerase: F542_4720.
* alpha-D-Glucose 6-phosphate <=> beta-D-Fructose 6-phosphate (R02740, EC 5.3.1.9). Catalysed by glucose-6-phosphate isomerase: F542_4720.
* Ethanol <=> Acetaldehyde. Ethanol + NADP+ <=> Acetaldehyde + NADPH + H+ (R00746, EC 1.1.1.2). Catalysed by alcohol dehydrogenase (NADP+): F542_19530.
* Ethanol <=> Acetaldehyde. Ethanol + NAD+ <=> Acetaldehyde + NADH + H+ (R00754, EC 1.1.1.1). Catalysed by acetaldehyde dehydrogenase / alcohol dehydrogenase: F542_15990.
* D-Glucose => alpha-D-Glucose 6-phosphate. Protein N(pi)-phospho-L-histidine + D-Glucose <=> Protein histidine + alpha-D-Glucose 6-phosphate (R02738, EC 2.7.1.199). Catalysed by sugar PTS system EIIA component: F542_3070; glucose PTS system EIICB or EIICBA component: F542_20950.
* Salicin => Salicin 6-phosphate. Protein N(pi)-phospho-L-histidine + Salicin <=> Protein histidine + Salicin 6-phosphate (R04394, EC 2.7.1.-). Catalysed by sugar PTS system EIIA component: F542_3070.
* Salicin 6-phosphate => beta-D-Glucose 6-phosphate. Salicin 6-phosphate + H2O <=> Salicyl alcohol + beta-D-Glucose 6-phosphate (R05134, EC 3.2.1.86). Catalysed by 6-phospho-beta-glucosidase: F542_3680.
* Arbutin => Arbutin 6-phosphate. Protein N(pi)-phospho-L-histidine + Arbutin <=> Protein histidine + Arbutin 6-phosphate (R05132, EC 2.7.1.-). Catalysed by sugar PTS system EIIA component: F542_3070.
* Arbutin 6-phosphate => beta-D-Glucose 6-phosphate. Arbutin 6-phosphate + H2O <=> Hydroquinone + beta-D-Glucose 6-phosphate (R05133, EC 3.2.1.86). Catalysed by 6-phospho-beta-glucosidase: F542_3680.

Modules complete in this genome:
* Glycolysis, core module involving three-carbon compounds (M00002)
* Gluconeogenesis, oxaloacetate => fructose-6P (M00003)
* Pyruvate oxidation, pyruvate => acetyl-CoA (M00307)
